1723384.0 (lanl/friendlyNets): Reactions with no subsystem (part 1 of 2)
Organism: Fenollaria timonensis
168 reactions and 138 genes.

1. palmitoyl-lipoteichoic acid synthesis (n=24), linked, glucose substituted, EC 2.4.1.52
   24 UDP-glucose + Palmitoyllipoteichoic acid (n=24), linked, unsubstituted ⇌ 24 UDP + Palmitoyllipoteichoic acid (n=24), linked, glucose substituted  (cytosol)
   Genes: WP_196792488.1

2. FACOAL160(ISO), EC 6.2.1.3
   CoA + fa6 + ATP → AMP + fa6coa + PPi  (cytosol)
   Genes: WP_058259549.1

3. DNA replication
   → DNA replication  (cytosol)
   Genes: (WP_058260525.1 and WP_058259635.1 and WP_058259837.1 and WP_058260255.1 and (WP_082244073.1 or WP_005956106.1) and WP_058260355.1 and WP_058259639.1 and WP_058260644.1 and WP_058260561.1 and WP_058259640.1 and WP_058260356.1 and WP_058259636.1 and WP_058260537.1 and WP_058259792.1) or WP_058260459.1 or WP_242854209.1 or WP_058260363.1

4. biomass
   0.00719528 Siroheme + 0.00719528 Mn2+ + 0.00309563 glycerol teichoic acid (n=45), linked, unsubstituted + 0.0251172 Phosphatidylglycerol dioctadecanoyl + 0.00719528 Sulfate + 0.0251172 phosphatidylethanolamine dioctadecanoyl + 0.00719528 Heme + 0.0251172 Stearoylcardiolipin (B. subtilis) + 0.00719528 TPP + 0.00309563 glycerol teichoic acid (n=45), linked, D-ala substituted + 0.00309563 tcam + 0.00719528 Ca2+ + 0.00719528 K+ + 0.00719528 GSH + 0.00719528 Menaquinone 8 + 0.307716 L-Valine + 0.00309563 Stearoyllipoteichoic acid (n=24), linked, D-alanine substituted + 0.00719528 Cl- + 0.270429 L-Isoleucine + 0.00719528 5-Methyltetrahydrofolate + 0.00309563 glycerol teichoic acid (n=45), linked, glucose substituted + 0.00719528 Ubiquinone-8 + 0.00719528 2-Demethylmenaquinone 8 + 0.0116907 dGTP + 0.00719528 S-Adenosyl-L-methionine + 0.409331 Glycine + 0.176189 L-Phenylalanine + RNA transcription + Protein biosynthesis + 0.161028 L-Proline + 0.00719528 Calomide + 0.00719528 Tetrahydrofolate + 0.00719528 FAD + 0.0544956 L-Tryptophan + 0.0151845 TTP + 0.0424026 GTP + 0.11104 L-Tyrosine + 0.186842 L-Threonine + 0.00309563 Stearoyllipoteichoic acid (n=24), linked, unsubstituted + 0.267561 L-Alanine + 0.0261242 CTP + 0.00309563 Stearoyllipoteichoic acid (n=24), linked, glucose substituted + 0.261005 L-Glutamine + 41.2914 ATP + 0.00719528 NADP + 0.056954 L-Cysteine + 0.00719528 Fe2+ + 0.00719528 BIOT + 0.193398 L-Arginine + 0.00719528 Putrescine + 0.34746 L-Leucine + 0.00719528 UDP-N-acetylglucosamine + 0.00719528 CoA + 0.00719528 ACP + 0.00719528 Spermidine + 0.00309563 Stearoyllipoteichoic acid (n=24), linked, N-acetyl-D-glucosamine + 0.148326 L-Aspartate + 0.00719528 Mg + 0.00309563 Bactoprenyl diphosphate + 0.00719528 NAD + DNA replication + 0.261005 L-Glutamate + 0.00309563 Peptidoglycan polymer (n subunits) + 0.0151845 dATP + 0.00719528 FMN + 0.216753 L-Serine + 0.00719528 Zn2+ + 0.148326 L-Asparagine + 41.257 H+ + 0.0819482 L-Histidine + 0.113498 L-Methionine + 0.0116907 dCTP + 0.00719528 Riboflavin + 0.0282247 UTP + 0.00719528 fe3 + 0.323695 L-Lysine + 0.00719528 10-Formyltetrahydrofolate + 0.00719528 Co2+ + 0.00719528 Cu2+ + 0.00719528 Pyridoxal phosphate → 0.00719528 Cobinamide + 0.00719528 apo-ACP + 0.00719528 Dimethylbenzimidazole + Biomass + 41.2498 Phosphate + 41.257 ADP + 0.0123825 Peptidoglycan polymer (n-1 subunits) + 45.354 H2O + 0.184897 PPi  (cytosol)

5. Peptidoglycan subunit synthesis
   Peptidoglycan polymer (n-1 subunits) + Undecaprenyl-diphospho-N-acetylmuramoyl--N-acetylglucosamine-L-ala-D-glu-meso-2-6-diaminopimeloyl-D-ala-D-ala ⇌ Peptidoglycan polymer (n subunits) + Bactoprenyl diphosphate  (cytosol)
   Genes: WP_058260194.1

6. O16 antigen polymerase (periplasm)
   (O16 antigen)x2 undecaprenyl diphosphate + O16 antigen undecaprenyl diphosphate ⇌ Bactoprenyl diphosphate + (O16 antigen)x3 undecaprenyl diphosphate  (cytosol)
   Genes: WP_242854206.1

7. O16 antigen polymerase (periplasm)
   2 O16 antigen undecaprenyl diphosphate ⇌ Bactoprenyl diphosphate + (O16 antigen)x2 undecaprenyl diphosphate  (cytosol)
   Genes: WP_242854206.1

8. Teichoic acid (glucose substituted) export, EC 3.6.3.40
   Prenol-45n teichoic acid-glucose substituted + Peptidoglycan polymer (n-1 subunits) → H+ + Undecaprenylphosphate + glycerol teichoic acid (n=45), linked, glucose substituted  (cytosol)

9. Teichoic acid (unsubstituted) export, EC 3.6.3.40
   Prenol-45n teichoic acid + Peptidoglycan polymer (n-1 subunits) → H+ + Undecaprenylphosphate + glycerol teichoic acid (n=45), linked, unsubstituted  (cytosol)

10. Teichoic acid (D-alanine substituted) export, EC 3.6.3.40
   Prenol-45n teichoic acid-alanine substituted + Peptidoglycan polymer (n-1 subunits) → H+ + Undecaprenylphosphate + glycerol teichoic acid (n=45), linked, D-ala substituted  (cytosol)

11. aminopeptidase, EC 3.4.13.18
   gly-asp-L + H2O ⇌ Glycine + L-Aspartate  (cytosol)
   Genes: WP_058259663.1 or WP_058259662.1 or WP_058260627.1 or WP_058260169.1 or WP_058259663.1 or WP_058259662.1

12. Gly-Phe aminopeptidase, EC 3.4.11.2
   Gly-Phe + H2O ⇌ L-Phenylalanine + Glycine  (cytosol)
   Genes: WP_058259663.1 or WP_058259662.1 or WP_058260627.1 or WP_058260169.1 or WP_058259663.1 or WP_058259662.1

13. aminopeptidase, EC 3.4.13.18
   H2O + L-alanylglycine ⇌ L-Alanine + Glycine  (cytosol)
   Genes: WP_058259663.1 or WP_058259662.1 or WP_058260627.1 or WP_058260169.1 or WP_058259663.1 or WP_058259662.1

14. Gly-Try aminopeptidase, EC 3.4.11.2
   Gly-Tyr + H2O ⇌ L-Tyrosine + Glycine  (cytosol)
   Genes: WP_058259663.1 or WP_058259662.1 or WP_058260627.1 or WP_058260169.1 or WP_058259663.1 or WP_058259662.1

15. aminopeptidase, EC 3.4.13.18
   Gly-Gln + H2O ⇌ Glycine + L-Glutamine  (cytosol)
   Genes: WP_058259663.1 or WP_058259662.1 or WP_058260627.1 or WP_058260169.1 or WP_058259663.1 or WP_058259662.1

16. Gly-Cys aminopeptidase, EC 3.4.11.2
   Gly-Cys + H2O ⇌ Glycine + L-Cysteine  (cytosol)
   Genes: WP_058259663.1 or WP_058259662.1 or WP_058260627.1 or WP_058260169.1 or WP_058259663.1 or WP_058259662.1

17. methionyl aminopeptidase
   gly-glu-L + H2O ⇌ L-Glutamate + Glycine  (cytosol)
   Genes: WP_058259663.1 or WP_058259662.1 or WP_058260627.1 or WP_058260169.1 or WP_058259663.1 or WP_058259662.1

18. 10-Formyltetrahydrofolate:L-glutamate ligase (ADP-forming), EC 6.3.2.12, 6.3.2.17
   10-Formyltetrahydrofolate + ATP + L-Glutamate → 10-Formyl-THF-L-glutamate + ADP + Phosphate + H+  (cytosol)
   Genes: WP_058259507.1 and WP_058259507.1

19. methionyl aminopeptidase
   H2O + ala-L-glu-L ⇌ L-Glutamate + L-Alanine  (cytosol)
   Genes: WP_058259663.1 or WP_058259662.1 or WP_058260627.1 or WP_058260169.1 or WP_058259663.1 or WP_058259662.1

20. methionyl aminopeptidase
   H2O + ala-L-Thr-L ⇌ L-Threonine + L-Alanine  (cytosol)
   Genes: WP_058259663.1 or WP_058259662.1 or WP_058260627.1 or WP_058260169.1 or WP_058259663.1 or WP_058259662.1

21. aminopeptidase, EC 3.4.13.18
   Ala-Gln + H2O ⇌ L-Alanine + L-Glutamine  (cytosol)
   Genes: WP_058259663.1 or WP_058259662.1 or WP_058260627.1 or WP_058260169.1 or WP_058259663.1 or WP_058259662.1

22. aminopeptidase, EC 3.4.13.18
   H2O + ala-L-asp-L ⇌ L-Alanine + L-Aspartate  (cytosol)
   Genes: WP_058259663.1 or WP_058259662.1 or WP_058260627.1 or WP_058260169.1 or WP_058259663.1 or WP_058259662.1

23. aminopeptidase, EC 3.4.13.18
   Ala-His + H2O ⇌ L-Alanine + L-Histidine  (cytosol)
   Genes: WP_058259663.1 or WP_058259662.1 or WP_058260627.1 or WP_058260169.1 or WP_058259663.1 or WP_058259662.1

24. methionyl aminopeptidase
   met-L-ala-L + H2O + H+ ⇌ L-Alanine + L-Methionine  (cytosol)
   Genes: WP_058259663.1 or WP_058259662.1 or WP_058260627.1 or WP_058260169.1 or WP_058259663.1 or WP_058259662.1

25. L-methionine:thioredoxin-disulfide S-oxidoreductase [L-methionine (R)-S-oxide-forming], EC 1.8.4.14
   H2O + L-Methionine + trdox ⇌ L-Methionine (R)-S-oxide + trdrd  (cytosol)
   Genes: WP_058259971.1

26. peptide-methionine:thioredoxin-disulfide S-oxidoreductase, EC 1.8.4.12
   Peptide-L-methionine + H2O + trdox ⇌ Peptide-L-methionine (R)-S-oxide + trdrd  (cytosol)
   Genes: WP_242854181.1

27. aminopeptidase, EC 3.4.13.18
   H2O + Gly-Met ⇌ Glycine + L-Methionine  (cytosol)
   Genes: WP_058259663.1 or WP_058259662.1 or WP_058260627.1 or WP_058260169.1 or WP_058259663.1 or WP_058259662.1

28. Gly-Leu aminopeptidase, EC 3.4.11.2
   Gly-Leu + H2O ⇌ Glycine + L-Leucine  (cytosol)
   Genes: WP_058259663.1 or WP_058259662.1 or WP_058260627.1 or WP_058260169.1 or WP_058259663.1 or WP_058259662.1

29. methionyl aminopeptidase
   H2O + gly-asn-L ⇌ L-Asparagine + Glycine  (cytosol)
   Genes: WP_058259663.1 or WP_058259662.1 or WP_058260627.1 or WP_058260169.1 or WP_058259663.1 or WP_058259662.1

30. Lysophospholipase L1 (2-acylglycerophosphoethanolamine, n-C16:1) (periplasm), EC 3.1.1.5
   1-Acyl-sn-glycero-3-phosphoethanolamine hexadec-9-enoyl + H2O ⇌ Glycerophosphoethanolamine + hexadecenoate + H+  (cytosol)
   Genes: WP_058260384.1 or WP_058260014.1

31. Lysophospholipase L2 (2-acylglycerophosphoethanolamine, n-C12:0), EC 3.1.1.5
   2-Acyl-sn-glycero-3-phosphoethanolamine dodecanoyl + H2O ⇌ H+ + Glycerophosphoethanolamine + ddca  (cytosol)
   Genes: WP_058260384.1 or WP_058260014.1

32. Lysophospholipase L1 (2-acylglycerophosphoethanolamine, n-C18:1) (periplasm), EC 3.1.1.5
   L-2-Lysophosphatidylethanolamine + H2O ⇌ H+ + Glycerophosphoethanolamine + octadecenoate  (cytosol)
   Genes: WP_058260384.1 or WP_058260014.1

33. Lysophospholipase L2 (2-acylglycerophosphoethanolamine, n-C16:0), EC 3.1.1.5
   2-Acyl-sn-glycero-3-phosphoethanolamine (n-C16:0) + H2O ⇌ Palmitate + H+ + Glycerophosphoethanolamine  (cytosol)
   Genes: WP_058260384.1 or WP_058260014.1

34. Lysophospholipase L1 (2-acylglycerophosphotidate, n-C16:0) (periplasm), EC 3.1.1.5
   1-hexadecanoyl-sn-glycerol 3-phosphate + H2O ⇌ 2 H+ + Glycerol-3-phosphate + Palmitate  (cytosol)
   Genes: WP_058260384.1 or WP_058260014.1

35. isopentadecanoyl-CDPdiacylglycerol:sn-glycerol-3-phosphate 3-phosphatidyltransferase, EC 2.7.8.5
   Glycerol-3-phosphate + CDP-1,2-diisopentadecanoylglycerol ⇌ Diisopentadecanoylphosphatidylglycerophosphate + CMP  (cytosol)
   Genes: WP_058260225.1

36. Lysophospholipase L2 (2-acylglycerophosphotidate, n-C12:0), EC 3.1.1.5
   2-dodecanoyl-sn-glycerol 3-phosphate + H2O ⇌ ddca + 2 H+ + Glycerol-3-phosphate  (cytosol)
   Genes: WP_058260384.1 or WP_058260014.1

37. Lysophospholipase L1 (2-acylglycerophosphotidate, n-C12:0) (periplasm), EC 3.1.1.5
   1-dodecanoyl-sn-glycerol 3-phosphate + H2O ⇌ H+ + Glycerol-3-phosphate + ddca  (cytosol)
   Genes: WP_058260384.1 or WP_058260014.1

38. Lysophospholipase L2 (2-acylglycerophosphotidate, n-C18:1), EC 3.1.1.5
   2-octadec-11-enoyl-sn-glycerol 3-phosphate + H2O ⇌ octadecenoate + 2 H+ + Glycerol-3-phosphate  (cytosol)
   Genes: WP_058260384.1 or WP_058260014.1

39. Lysophospholipase L1 (2-acylglycerophosphotidate, n-C18:1) (periplasm), EC 3.1.1.5
   1-octadec-11-enoyl-sn-glycerol 3-phosphate + H2O ⇌ 2 H+ + Glycerol-3-phosphate + octadecenoate  (cytosol)
   Genes: WP_058260384.1 or WP_058260014.1

40. anteisopentadecanoyl-CDPdiacylglycerol:sn-glycerol-3-phosphate 3-phosphatidyltransferase, EC 2.7.8.5
   CDP-1,2-dianteisopentadecanoylglycerol + Glycerol-3-phosphate ⇌ Dianteisopentadecanoylphosphatidylglycerophosphate + CMP  (cytosol)
   Genes: WP_058260225.1

41. Phosphatidylglycerol synthase (n-C16:0), EC 2.7.8.5
   CDP-1,2-dihexadecanoylglycerol + Glycerol-3-phosphate ⇌ Phosphatidylglycerophosphate dihexadecanoyl + CMP  (cytosol)
   Genes: WP_058260225.1

42. Phosphatidylglycerol synthase (n-C18:1), EC 2.7.8.5
   CDP-1,2-dioctadec-11-enoylglycerol + Glycerol-3-phosphate ⇌ Phosphatidylglycerophosphate dioctadec-11-enoyl + CMP  (cytosol)
   Genes: WP_058260225.1

43. Lysophospholipase L2 (2-acylglycerophosphotidate, n-C18:0), EC 3.1.1.5
   2-octadecanoyl-sn-glycerol 3-phosphate + H2O ⇌ ocdca + 2 H+ + Glycerol-3-phosphate  (cytosol)
   Genes: WP_058260384.1 or WP_058260014.1

44. Lysophospholipase L1 (2-acylglycerophosphotidate, n-C18:0) (periplasm), EC 3.1.1.5
   1-octadecanoyl-sn-glycerol 3-phosphate + H2O ⇌ H+ + Glycerol-3-phosphate + ocdca  (cytosol)
   Genes: WP_058260384.1 or WP_058260014.1

45. isohexadecanoyl-CDPdiacylglycerol:sn-glycerol-3-phosphate 3-phosphatidyltransferase, EC 2.7.8.5
   Glycerol-3-phosphate + CDP-1,2-diisohexadecanoylglycerol ⇌ Diisohexadecanoylphosphatidylglycerophosphate + CMP  (cytosol)
   Genes: WP_058260225.1

46. Lysophospholipase L2 (2-acylglycerophosphotidate, n-C16:1), EC 3.1.1.5
   2-hexadec-9-enoyl-sn-glycerol 3-phosphate + H2O ⇌ 2 H+ + Glycerol-3-phosphate + hexadecenoate  (cytosol)
   Genes: WP_058260384.1 or WP_058260014.1

47. Phosphatidylglycerol synthase (n-C18:0), EC 2.7.8.5
   Glycerol-3-phosphate + CDP-1,2-dioctadecanoylglycerol ⇌ Phosphatidylglycerophosphate dioctadecanoyl + CMP  (cytosol)
   Genes: WP_058260225.1

48. phosphatidylglycerol phosphate phosphatase (n-C18:0), EC 3.1.3.27
   H2O + Phosphatidylglycerophosphate dioctadecanoyl → Phosphate + H+ + Phosphatidylglycerol dioctadecanoyl  (cytosol)

49. stearoyl-cardiolipin synthase
   2 Phosphatidylglycerol dioctadecanoyl → Glycerol + Stearoylcardiolipin (B. subtilis)  (cytosol)

50. Lysophospholipase L2 (2-acylglycerophosphotidate, n-C16:0), EC 3.1.1.5
   2-hexadecanoyl-sn-glycerol 3-phosphate + H2O ⇌ 2 H+ + Glycerol-3-phosphate + Palmitate  (cytosol)
   Genes: WP_058260384.1 or WP_058260014.1

51. Phosphatidylglycerol synthase (n-C14:1), EC 2.7.8.5
   Glycerol-3-phosphate + CDP-1,2-ditetradec-7-enoylglycerol ⇌ Phosphatidylglycerophosphate ditetradec-7-enoyl + CMP  (cytosol)
   Genes: WP_058260225.1

52. Lysophospholipase L2 (2-acylglycerophosphotidate, n-C14:0), EC 3.1.1.5
   2-tetradecanoyl-sn-glycerol 3-phosphate + H2O ⇌ 2 H+ + Glycerol-3-phosphate + Myristic acid  (cytosol)
   Genes: WP_058260384.1 or WP_058260014.1

53. anteisoheptadecanoyl-CDPdiacylglycerol:sn-glycerol-3-phosphate 3-phosphatidyltransferase, EC 2.7.8.5
   Glycerol-3-phosphate + CDP-1,2-dianteisoheptadecanoylglycerol ⇌ Dianteisoheptadecanoylphosphatidylglycerophosphate + CMP  (cytosol)
   Genes: WP_058260225.1

54. Phosphatidylglycerol synthase (n-C14:0), EC 2.7.8.5
   CDP-1,2-ditetradecanoylglycerol + Glycerol-3-phosphate ⇌ Phosphatidylglycerophosphate ditetradecanoyl + CMP  (cytosol)
   Genes: WP_058260225.1

55. isoheptadecanoyl-CDPdiacylglycerol:sn-glycerol-3-phosphate 3-phosphatidyltransferase, EC 2.7.8.5
   CDP-1,2-diisoheptadecanoylglycerol + Glycerol-3-phosphate ⇌ Diisoheptadecanoylphosphatidylglycerophosphate + CMP  (cytosol)
   Genes: WP_058260225.1

56. Lysophospholipase L1 (2-acylglycerophosphotidate, n-C16:1) (periplasm), EC 3.1.1.5
   1-hexadec-9-enoyl-sn-glycerol 3-phosphate + H2O ⇌ 2 H+ + Glycerol-3-phosphate + hexadecenoate  (cytosol)
   Genes: WP_058260384.1 or WP_058260014.1

57. isotetradecanoyl-CDPdiacylglycerol:sn-glycerol-3-phosphate 3-phosphatidyltransferase, EC 2.7.8.5
   Glycerol-3-phosphate + CDP-1,2-diisotetradecanoylglycerol ⇌ Diisotetradecanoylphosphatidylglycerophosphate + CMP  (cytosol)
   Genes: WP_058260225.1

58. Lysophospholipase L1 (2-acylglycerophosphotidate, n-C14:0) (periplasm), EC 3.1.1.5
   H2O + 1-tetradecanoyl-sn-glycerol 3-phosphate ⇌ H+ + Glycerol-3-phosphate + Myristic acid  (cytosol)
   Genes: WP_058260384.1 or WP_058260014.1

59. Phosphatidylglycerol synthase (n-C12:0), EC 2.7.8.5
   Glycerol-3-phosphate + CDP-1,2-didodecanoylglycerol ⇌ Phosphatidylglycerophosphate didodecanoyl + CMP  (cytosol)
   Genes: WP_058260225.1

60. Phosphatidylglycerol synthase (n-C16:1), EC 2.7.8.5
   Glycerol-3-phosphate + CDP-1,2-dihexadec-9-enoylglycerol ⇌ Phosphatidylglycerophosphate dihexadec-9-enoyl + CMP  (cytosol)
   Genes: WP_058260225.1

61. Lysophospholipase L2 (2-acylglycerophosphoethanolamine, n-C14:0), EC 3.1.1.5
   2-Acyl-sn-glycero-3-phosphoethanolamine tetradecanoyl + H2O ⇌ Myristic acid + H+ + Glycerophosphoethanolamine  (cytosol)
   Genes: WP_058260384.1 or WP_058260014.1

62. Lysophospholipase L2 (2-acylglycerophosphoethanolamine, n-C18:1), EC 3.1.1.5
   2-Acyl-sn-glycero-3-phosphoethanolamine octadec-11-enoyl + H2O ⇌ H+ + Glycerophosphoethanolamine + octadecenoate  (cytosol)
   Genes: WP_058260384.1 or WP_058260014.1

63. Lysophospholipase L2 (2-acylglycerophosphoethanolamine, n-C18:0), EC 3.1.1.5
   2-Acyl-sn-glycero-3-phosphoethanolamine (n-C18:0) + H2O ⇌ H+ + Glycerophosphoethanolamine + ocdca  (cytosol)
   Genes: WP_058260384.1 or WP_058260014.1

64. Lysophospholipase L1 (2-acylglycerophosphoethanolamine, n-C14:0) (periplasm), EC 3.1.1.5
   1-Acyl-sn-glycero-3-phosphoethanolamine tetradecanoyl + H2O ⇌ H+ + Glycerophosphoethanolamine + Myristic acid  (cytosol)
   Genes: WP_058260384.1 or WP_058260014.1

65. Lysophospholipase L1 (2-acylglycerophosphoethanolamine, n-C12:0) (periplasm), EC 3.1.1.5
   1-Acyl-sn-glycero-3-phosphoethanolamine dodecanoyl + H2O ⇌ H+ + Glycerophosphoethanolamine + ddca  (cytosol)
   Genes: WP_058260384.1 or WP_058260014.1

66. Lysophospholipase L1 (2-acylglycerophosphoethanolamine, n-C16:0) (periplasm), EC 3.1.1.5
   1-Acyl-sn-glycero-3-phosphoethanolamine hexadecanoyl + H2O ⇌ H+ + Palmitate + Glycerophosphoethanolamine  (cytosol)
   Genes: WP_058260384.1 or WP_058260014.1

67. Lysophospholipase L1 (2-acylglycerophosphoglycerol, n-C16:0) (periplasm), EC 3.1.1.5
   1-Acyl-sn-glycero-3-phosphoglycerol hexadecanoyl + H2O ⇌ H+ + Palmitate + Glycerophosphoglycerol  (cytosol)
   Genes: WP_058260384.1 or WP_058260014.1

68. Lysophospholipase L2 (2-acylglycerophosphoglycerol, n-C16:0), EC 3.1.1.5
   2-Acyl-sn-glycero-3-phosphoglycerol hexadecanoyl + H2O ⇌ H+ + Palmitate + Glycerophosphoglycerol  (cytosol)
   Genes: WP_058260384.1 or WP_058260014.1

69. Lysophospholipase L1 (2-acylglycerophosphoglycerol, n-C16:1) (periplasm), EC 3.1.1.5
   1-Acyl-sn-glycero-3-phosphoglycerol hexadec-9-enoyl + H2O ⇌ Glycerophosphoglycerol + H+ + hexadecenoate  (cytosol)
   Genes: WP_058260384.1 or WP_058260014.1

70. Lysophospholipase L2 (2-acylglycerophosphoglycerol, n-C12:0), EC 3.1.1.5
   2-Acyl-sn-glycero-3-phosphoglycerol dodecanoyl + H2O ⇌ H+ + ddca + Glycerophosphoglycerol  (cytosol)
   Genes: WP_058260384.1 or WP_058260014.1

71. Lysophospholipase L1 (2-acylglycerophosphoglycerol, n-C12:0) (periplasm), EC 3.1.1.5
   1-Acyl-sn-glycero-3-phosphoglycerol dodecanoyl + H2O ⇌ H+ + ddca + Glycerophosphoglycerol  (cytosol)
   Genes: WP_058260384.1 or WP_058260014.1

72. Lysophospholipase L1 (2-acylglycerophosphoglycerol, n-C18:0) (periplasm), EC 3.1.1.5
   1-Acyl-sn-glycero-3-phosphoglycerol octadecanoyl + H2O ⇌ H+ + ocdca + Glycerophosphoglycerol  (cytosol)
   Genes: WP_058260384.1 or WP_058260014.1

73. Lysophospholipase L2 (2-acylglycerophosphoglycerol, n-C18:0), EC 3.1.1.5
   2-Acyl-sn-glycero-3-phosphoglycerol octadecanoyl + H2O ⇌ H+ + ocdca + Glycerophosphoglycerol  (cytosol)
   Genes: WP_058260384.1 or WP_058260014.1

74. Lysophospholipase L1 (2-acylglycerophosphoglycerol, n-C14:1) (periplasm), EC 3.1.1.5
   1-Acyl-sn-glycero-3-phosphoglycerol tetradec-7-enoyl + H2O ⇌ H+ + Glycerophosphoglycerol + tetradecenoate  (cytosol)
   Genes: WP_058260384.1 or WP_058260014.1

75. Lysophospholipase L2 (2-acylglycerophosphoglycerol, n-C14:0), EC 3.1.1.5
   2-Acyl-sn-glycero-3-phosphoglycerol tetradecanoyl + H2O ⇌ H+ + Glycerophosphoglycerol + Myristic acid  (cytosol)
   Genes: WP_058260384.1 or WP_058260014.1

76. Lysophospholipase L2 (2-acylglycerophosphoglycerol, n-C18:1), EC 3.1.1.5
   2-Acyl-sn-glycero-3-phosphoglycerol octadec-11-enoyl + H2O ⇌ H+ + Glycerophosphoglycerol + octadecenoate  (cytosol)
   Genes: WP_058260384.1 or WP_058260014.1

77. Lysophospholipase L1 (2-acylglycerophosphoglycerol, n-C14:0) (periplasm), EC 3.1.1.5
   1-Acyl-sn-glycero-3-phosphoglycerol tetradecanoyl + H2O ⇌ H+ + Glycerophosphoglycerol + Myristic acid  (cytosol)
   Genes: WP_058260384.1 or WP_058260014.1

78. Lysophospholipase L1 (2-acylglycerophosphoglycerol, n-C18:1) (periplasm), EC 3.1.1.5
   1-Acyl-sn-glycero-3-phosphoglycerol octadec-11-enoyl + H2O ⇌ H+ + Glycerophosphoglycerol + octadecenoate  (cytosol)
   Genes: WP_058260384.1 or WP_058260014.1